DNA replication - Pseudomonas ogarae F113
KEGG pathway pfe03030
Organism: Pseudomonas ogarae F113 (Prokaryotes > Bacteria > other Gammaproteobacteria > Pseudomonas)
Genes are placed on KEGG's reference pathway by orthology. The organism may not use every step.
Class: Genetic Information Processing > Replication and repair

A complex network of interacting proteins and enzymes is required for DNA replication. Generally, DNA replication follows a multistep enzymatic pathway. At the DNA replication fork, a DNA helicase (DnaB or MCM complex) precedes the DNA synthetic machinery and unwinds the duplex parental DNA in cooperation with the SSB or RPA. On the leading strand, replication occurs continuously in a 5 to 3 direction, whereas on the lagging strand, DNA replication occurs discontinuously by synthesis and joining of short Okazaki fragments. In prokaryotes, the leading strand replication apparatus consists of a DNA polymerase (pol III core), a sliding clamp (beta), and a clamp loader (gamma delta complex). The DNA primase (DnaG) is needed to form RNA primers. Normally, during replication of the lagging-strand DNA template, an RNA primer is removed either by an RNase H or by the 5 to 3 exonuclease activity of DNA pol I, and the DNA ligase joins the Okazaki fragments. In eukaryotes, three DNA polymerases (alpha, delta, and epsilon) have been identified. DNA primase forms a permanent complex with DNA polymerase alpha. PCNA and RFC function as a clamp and a clamp loader. FEN 1 and RNase H1 remove the RNA from the Okazaki fragments and DNA ligase I joins the DNA.

## Genes
- PSF113_3628: DNA polymerase III epsilon subunit [K02342; EC 2.7.7.7]
- PSF113_5117: DNA polymerase III alpha subunit [K02342; EC 2.7.7.7]
- PSF113_5409: Exonuclease [K02342; EC 2.7.7.7]
- PSF113_1148: DNA polymerase III alpha subunit [K02337; EC 2.7.7.7]
- dnaX (PSF113_4022): DnaX [K02343; EC 2.7.7.7]
- PSF113_4141: DNA polymerase III delta prime subunit [K02341; EC 2.7.7.7]
- holA (PSF113_5148): HolA [K02340; EC 2.7.7.7]
- PSF113_4723: DNA polymerase III chi subunit [K02339; EC 2.7.7.7]
- dnaN (PSF113_0002): DnaN [K02338; EC 2.7.7.7]
- dnaB (PSF113_0578): DnaB [K02314; EC 5.6.2.3]
- dnaG (PSF113_5370): DnaG [K02316; EC 2.7.7.101]
- PSF113_3340: Single-stranded DNA-binding protein in PFGI-1-like cluster [K03111]
- ssb (PSF113_5265): Ssb [K03111]
- PSF113_3627: Ribonuclease HI [K03469; EC 3.1.26.4]
- PSF113_1147: Ribonuclease HII [K03470; EC 3.1.26.4]
- polA (PSF113_0036): PolA [K02335; EC 2.7.7.7]
- PSF113_4026: nad-dependent dna ligase [K01972; EC 6.5.1.2]
- ligB (PSF113_5491): LigB [K01972; EC 6.5.1.2]
